Biosynthesis of secondary metabolites - Marinibacterium anthonyi (part 3 of 3)
KEGG pathway manh01110
Organism: Marinibacterium anthonyi (Prokaryotes > Bacteria > Alphaproteobacteria > Marinibacterium)
The steps and any description are KEGG's general ones. This genome's genes are matched to them by orthology.

## Further reactions
N-Acetyl-L-glutamate 5-semialdehyde <=> N-Acetyl-L-glutamate 5-phosphate. N-Acetyl-L-glutamate 5-semialdehyde + Orthophosphate + NADP+ <=> N-Acetyl-L-glutamate 5-phosphate + NADPH + H+ (R03443, EC 1.2.1.38). Catalysed by N-acetyl-gamma-glutamyl-phosphate reductase: argC (LA6_002046).
L-Ornithine <=> Putrescine. L-Ornithine <=> Putrescine + CO2 (R00670, EC 4.1.1.17). Catalysed by ornithine decarboxylase: ldc (LA6_000998).
N-Methylputrescine <=> 1-Methylpyrrolinium. N-Methylputrescine + Oxygen + H+ <=> 1-Methylpyrrolinium + Hydrogen peroxide + Ammonia (R04027, EC 1.4.3.21). Catalysed by primary-amine oxidase: maoI.
S-Adenosylmethioninamine + Putrescine <=> Spermidine. S-Adenosylmethioninamine + Putrescine <=> 5'-Methylthioadenosine + Spermidine (R01920, EC 2.5.1.16). Catalysed by spermidine synthase: speE_1 (LA6_002815), speE_2 (LA6_004094).
L-Ornithine <=> L-Proline. L-Ornithine <=> L-Proline + Ammonia (R00671, EC 4.3.1.12). Catalysed by ornithine cyclodeaminase: LA6_002096.
sn-Glycerol 3-phosphate <=> Glycerone phosphate. sn-Glycerol 3-phosphate + NAD+ <=> Glycerone phosphate + NADH + H+ (R00842, EC 1.1.1.94). Catalysed by glycerol-3-phosphate dehydrogenase (NAD(P)+): gpsA_1 (LA6_004155), gpsA_2 (LA6_005142).
sn-Glycerol 3-phosphate <=> Glycerone phosphate. sn-Glycerol 3-phosphate + NADP+ <=> Glycerone phosphate + NADPH + H+ (R00844, EC 1.1.1.94). Catalysed by glycerol-3-phosphate dehydrogenase (NAD(P)+): gpsA_1, gpsA_2.
sn-Glycerol 3-phosphate <=> Glycerone phosphate. sn-Glycerol 3-phosphate + FAD <=> Glycerone phosphate + FADH2 (R00848, EC 1.1.5.3). Catalysed by glycerol-3-phosphate dehydrogenase: glpD (LA6_005243).
sn-Glycerol 3-phosphate <=> 1-Acyl-sn-glycerol 3-phosphate. Acyl phosphate + sn-Glycerol 3-phosphate <=> 1-Acyl-sn-glycerol 3-phosphate + Orthophosphate (R12241, EC 2.3.1.275). Catalysed by acyl phosphate:glycerol-3-phosphate acyltransferase: plsY (LA6_000917).
D-Ribulose 5-phosphate <=> D-Xylulose 5-phosphate (R01529, EC 5.1.3.1). Catalysed by ribulose-phosphate 3-epimerase: rpe (LA6_001797).
2-Polyprenyl-6-methoxyphenol <=> 2-Polyprenyl-6-methoxy-1,4-benzoquinone. 2-Polyprenyl-6-methoxyphenol + Oxygen <=> 2-Polyprenyl-6-methoxy-1,4-benzoquinone + H2O (R08773, EC 1.14.13.-). Catalysed by 2-octaprenyl-6-methoxyphenol hydroxylase: ubiH, ubiF.
2-Polyprenyl-6-methoxy-1,4-benzoquinone <=> 2-Polyprenyl-3-methyl-6-methoxy-1,4-benzoquinone. 2-Polyprenyl-6-methoxy-1,4-benzoquinone + S-Adenosyl-L-methionine <=> 2-Polyprenyl-3-methyl-6-methoxy-1,4-benzoquinone + S-Adenosyl-L-homocysteine (R08774). Catalysed by demethylmenaquinone methyltransferase / 2-methoxy-6-polyprenyl-1,4-benzoquinol methylase: ubiE_2.
D-Fructose 6-phosphate <=> D-Fructose 1,6-bisphosphate. ATP + D-Fructose 6-phosphate <=> ADP + D-Fructose 1,6-bisphosphate (R00756, EC 2.7.1.11). Catalysed by 6-phosphofructokinase 2: pfkB (LA6_001050).
D-Fructose 1,6-bisphosphate <=> Glycerone phosphate + D-Glyceraldehyde 3-phosphate (R01068, EC 4.1.2.13). Catalysed by fructose-bisphosphate aldolase, class I: fda (LA6_001998).
D-Glyceraldehyde 3-phosphate <=> Glycerone phosphate (R01015, EC 5.3.1.1). Catalysed by triosephosphate isomerase (TIM): tpiA (LA6_003468).
D-Glyceraldehyde 3-phosphate <=> 3-Phospho-D-glyceroyl phosphate. D-Glyceraldehyde 3-phosphate + Orthophosphate + NAD+ <=> 3-Phospho-D-glyceroyl phosphate + NADH + H+ (R01061, EC 1.2.1.12). Catalysed by glyceraldehyde 3-phosphate dehydrogenase (phosphorylating): gapA (LA6_002029), gap (LA6_002031).
D-Glyceraldehyde 3-phosphate + D-Fructose 6-phosphate <=> D-Erythrose 4-phosphate + D-Xylulose 5-phosphate. D-Fructose 6-phosphate + D-Glyceraldehyde 3-phosphate <=> D-Erythrose 4-phosphate + D-Xylulose 5-phosphate (R01067, EC 2.2.1.1). Catalysed by transketolase: tktA (LA6_002033), tkt (LA6_005440), dxs_2 (LA6_005441).
D-Glyceraldehyde 3-phosphate + Sedoheptulose 7-phosphate <=> D-Xylulose 5-phosphate + D-Ribose 5-phosphate. Sedoheptulose 7-phosphate + D-Glyceraldehyde 3-phosphate <=> D-Ribose 5-phosphate + D-Xylulose 5-phosphate (R01641, EC 2.2.1.1). Catalysed by transketolase: tktA, tkt, dxs_2.
D-Ribose 5-phosphate <=> 5-Phospho-alpha-D-ribose 1-diphosphate. ATP + D-Ribose 5-phosphate <=> AMP + 5-Phospho-alpha-D-ribose 1-diphosphate (R01049, EC 2.7.6.1). Catalysed by ribose-phosphate pyrophosphokinase: prs (LA6_003917).
D-Ribose 5-phosphate <=> D-Ribulose 5-phosphate (R01056, EC 5.3.1.6). Catalysed by ribose 5-phosphate isomerase A: rpiA (LA6_001495); ribose 5-phosphate isomerase B: rpiB (LA6_002692).
D-Glyceraldehyde 3-phosphate + Sedoheptulose 7-phosphate <=> D-Erythrose 4-phosphate + D-Fructose 6-phosphate. Sedoheptulose 7-phosphate + D-Glyceraldehyde 3-phosphate <=> D-Erythrose 4-phosphate + D-Fructose 6-phosphate (R08575, EC 2.2.1.2). Catalysed by transaldolase: tal (LA6_004049).
D-Fructose 6-phosphate <=> D-Fructose 1,6-bisphosphate. D-Fructose 1,6-bisphosphate + H2O <=> D-Fructose 6-phosphate + Orthophosphate (R00762, EC 3.1.3.11). Catalysed by fructose-1,6-bisphosphatase II / sedoheptulose-1,7-bisphosphatase: glpX (LA6_001306).
L-2-Aminoadipate <=> 2-Oxoadipate. L-2-Aminoadipate + 2-Oxoglutarate <=> 2-Oxoadipate + L-Glutamate (R01939, EC 2.6.1.39). Catalysed by 2-aminoadipate transaminase: lysN.
2-Oxoadipate <=> Glutaryl-CoA. 2-Oxoadipate + CoA + NAD+ <=> Glutaryl-CoA + CO2 + NADH + H+ (R01933, EC 1.2.1.-). Catalysed by dihydrolipoyl dehydrogenase: lpd3, lpd; 2-oxoglutarate dehydrogenase E2 component (dihydrolipoamide succinyltransferase): sucB.
Glutaryl-CoA <=> Crotonoyl-CoA. Glutaryl-CoA + Electron-transferring flavoprotein <=> Crotonoyl-CoA + Reduced electron-transferring flavoprotein + CO2 (R02488, EC 1.3.8.6). Catalysed by glutaryl-CoA dehydrogenase: acdA_2 (LA6_002722).
N6-(L-1,3-Dicarboxypropyl)-L-lysine <=> L-Lysine. N6-(L-1,3-Dicarboxypropyl)-L-lysine + NAD+ + H2O <=> L-Lysine + 2-Oxoglutarate + NADH + H+ (R00715, EC 1.5.1.7). Catalysed by saccharopine dehydrogenase (NAD+, L-lysine forming): LA6_004788.
Indole <=> L-Tryptophan. L-Serine + Indole <=> L-Tryptophan + H2O (R00674, EC 4.2.1.20). Catalysed by tryptophan synthase alpha chain: trpA.
S-Adenosyl-L-methionine <=> S-Adenosylmethioninamine. S-Adenosyl-L-methionine + H+ <=> S-Adenosylmethioninamine + CO2 (R00178, EC 4.1.1.50). Catalysed by S-adenosylmethionine decarboxylase: speH (LA6_002814).
Shikimate <=> 3-Dehydroshikimate. Shikimate + PQQ <=> 3-Dehydroshikimate + PQQH2 (R02415, EC 1.1.5.8). Catalysed by quinate dehydrogenase (quinone): quiA (LA6_001378).
L-Arginine <=> Urea + L-Ornithine. L-Arginine + H2O <=> L-Ornithine + Urea (R00551, EC 3.5.3.1). Catalysed by arginase: arcA_2 (LA6_002097).
Urea-1-carboxylate <=> CO2. Urea-1-carboxylate + H2O <=> 2 CO2 + 2 Ammonia (R00005, EC 3.5.1.54). Catalysed by allophanate hydrolase: atzF (LA6_000384).
Agmatine <=> Putrescine. Agmatine + H2O <=> Putrescine + Urea (R01157, EC 3.5.3.11). Catalysed by agmatinase: pah_1 (LA6_001311), speB (LA6_003348), pah_2 (LA6_004698).
Propanoyl-CoA <=> (S)-Methylmalonyl-CoA. ATP + Propanoyl-CoA + HCO3- <=> ADP + Orthophosphate + (S)-Methylmalonyl-CoA (R01859, EC 6.4.1.3). Catalysed by propionyl-CoA carboxylase alpha subunit: accA1_1 (LA6_001398); propionyl-CoA carboxylase beta subunit: accD5 (LA6_001392).
Prephenate <=> 3-(4-Hydroxyphenyl)pyruvate. Prephenate + NAD+ <=> 3-(4-Hydroxyphenyl)pyruvate + CO2 + NADH + H+ (R01728, EC 1.3.1.12). Catalysed by cyclohexadieny/prephenate dehydrogenase: tyrC_2.
Isocitrate <=> Oxalosuccinate. Isocitrate + NADP+ <=> Oxalosuccinate + NADPH + H+ (R01899, EC 1.1.1.42). Catalysed by isocitrate dehydrogenase: icd_1 (LA6_002434), icd_2 (LA6_002934).
Oxalosuccinate <=> 2-Oxoglutarate. Oxalosuccinate <=> 2-Oxoglutarate + CO2 (R00268, EC 1.1.1.42). Catalysed by isocitrate dehydrogenase: icd_1, icd_2.
(S)-Malate <=> Fumarate. (S)-Malate <=> Fumarate + H2O (R01082, EC 4.2.1.2). Catalysed by fumarate hydratase, class II: fumC_1 (LA6_003275), fumC_2 (LA6_005721).
D-Glucose 1-phosphate <=> alpha-D-Glucose 6-phosphate (R00959, EC 5.4.2.2). Catalysed by phosphomannomutase / phosphoglucomutase: algC.
alpha-D-Glucose 6-phosphate <=> beta-D-Glucose 6-phosphate (R02739, EC 5.3.1.9). Catalysed by glucose-6-phosphate isomerase: pgi (LA6_002738).
beta-D-Glucose 6-phosphate <=> D-Glucono-1,5-lactone 6-phosphate. beta-D-Glucose 6-phosphate + NADP+ <=> D-Glucono-1,5-lactone 6-phosphate + NADPH + H+ (R02736, EC 1.1.1.363, 1.1.1.49). Catalysed by glucose-6-phosphate 1-dehydrogenase: zwf (LA6_002740).
D-Glucono-1,5-lactone 6-phosphate <=> 6-Phospho-D-gluconate. D-Glucono-1,5-lactone 6-phosphate + H2O <=> 6-Phospho-D-gluconate (R02035, EC 3.1.1.31). Catalysed by 6-phosphogluconolactonase: pgl (LA6_002739).
beta-D-Glucose 6-phosphate <=> D-Glucono-1,5-lactone 6-phosphate. beta-D-Glucose 6-phosphate + NAD+ <=> D-Glucono-1,5-lactone 6-phosphate + NADH + H+ (R10907, EC 1.1.1.363). Catalysed by glucose-6-phosphate 1-dehydrogenase: zwf.
alpha-D-Glucose 6-phosphate <=> beta-D-Fructose 6-phosphate (R02740, EC 5.3.1.9). Catalysed by glucose-6-phosphate isomerase: pgi.
alpha-D-Glucose 6-phosphate <=> D-Fructose 6-phosphate (R13199, EC 5.3.1.9). Catalysed by glucose-6-phosphate isomerase: pgi.
D-Glucose 1-phosphate <=> D-Glucose 6-phosphate (R08639, EC 5.4.2.2). Catalysed by phosphomannomutase / phosphoglucomutase: algC.
D-Glucose 6-phosphate <=> D-Glucose. ATP + D-Glucose <=> ADP + D-Glucose 6-phosphate (R00299, EC 2.7.1.2). Catalysed by glucokinase: glk (LA6_004272).
D-Glucono-1,5-lactone <=> D-Gluconic acid. D-Glucono-1,5-lactone + H2O <=> D-Gluconic acid (R01519, EC 3.1.1.17). Catalysed by gluconolactonase: LA6_005439.
D-Glucose <=> D-Glucono-1,5-lactone. D-Glucose + Ubiquinone <=> D-Glucono-1,5-lactone + Ubiquinol (R06620, EC 1.1.5.2). Catalysed by quinoprotein glucose dehydrogenase: gcd (LA6_000011).
D-Glucose 6-phosphate <=> D-Fructose 6-phosphate (R00771, EC 5.3.1.9). Catalysed by glucose-6-phosphate isomerase: pgi.
1D-myo-Inositol 3-phosphate <=> myo-Inositol. 1D-myo-Inositol 3-phosphate + H2O <=> myo-Inositol + Orthophosphate (R01187, EC 3.1.3.25). Catalysed by myo-inositol-1(or 4)-monophosphatase: suhB_1 (LA6_000281), suhB_2 (LA6_001245).
myo-Inositol <=> 2,4,6/3,5-Pentahydroxycyclohexanone. myo-Inositol + NAD+ <=> 2,4,6/3,5-Pentahydroxycyclohexanone + NADH + H+ (R01183, EC 1.1.1.18). Catalysed by myo-inositol 2-dehydrogenase / D-chiro-inositol 1-dehydrogenase: idhA_2 (LA6_006285).
alpha,alpha-Trehalose <=> D-Glucose. alpha,alpha-Trehalose + H2O <=> 2 D-Glucose (R00010, EC 3.2.1.28). Catalysed by alpha,alpha-trehalase: treA (LA6_000531).
L-Homoserine <=> O-Succinyl-L-homoserine. Succinyl-CoA + L-Homoserine <=> CoA + O-Succinyl-L-homoserine (R01777, EC 2.3.1.46). Catalysed by homoserine O-acetyltransferase/O-succinyltransferase: metX (LA6_001839); homoserine O-succinyltransferase/O-acetyltransferase: metA (LA6_002803).
O-Succinyl-L-homoserine <=> Succinate + L-Cystathionine. O-Succinyl-L-homoserine + L-Cysteine <=> L-Cystathionine + Succinate (R03260, EC 2.5.1.48). Catalysed by cystathionine gamma-synthase: mdeA_1 (LA6_002731).
Succinate <=> Succinyl-CoA. ATP + Succinate + CoA <=> ADP + Orthophosphate + Succinyl-CoA (R00405, EC 6.2.1.5). Catalysed by succinyl-CoA synthetase alpha subunit: sucD_1 (LA6_000978), sucD_3 (LA6_005532), sucD_4 (LA6_005538); succinyl-CoA synthetase beta subunit: sucC_1 (LA6_000980), sucC_3 (LA6_005533), sucC_4 (LA6_005539).
Succinate <=> Fumarate. Quinone + Succinate <=> Hydroquinone + Fumarate (R02164, EC 1.3.5.1). Catalysed by succinate dehydrogenase flavoprotein subunit: sdhA (LA6_000995); succinate dehydrogenase iron-sulfur subunit: sdhB (LA6_000997); succinate dehydrogenase cytochrome b subunit: sdhC (LA6_000993); succinate dehydrogenase membrane anchor subunit: LA6_000994.
L-Threonine <=> Glycine. L-Threonine <=> Glycine + Acetaldehyde (R00751, EC 4.1.2.48). Catalysed by threonine aldolase: ltaE (LA6_003915).
L-Threonine <=> 2-Oxobutanoate. L-Threonine <=> 2-Oxobutanoate + Ammonia (R00996, EC 4.3.1.19). Catalysed by threonine dehydratase: tdcB_1, tdcB_2, psdht, ilvA.
Penicillin <=> 6-Aminopenicillanate. Penicillin + H2O <=> Carboxylate + 6-Aminopenicillanate (R02170, EC 3.5.1.11). Catalysed by penicillin G amidase: quiP_2 (LA6_002771).
Fe-coproporphyrin III <=> Coproporphyrin III. Fe-coproporphyrin III + 2 H+ <=> Coproporphyrin III + Fe2+ (R11329, EC 4.99.1.9). Catalysed by protoporphyrin/coproporphyrin ferrochelatase: hemH.
Aminofructose 6-phosphate <=> Iminoerythrose 4-phosphate. Aminofructose 6-phosphate + D-Ribose 5-phosphate <=> Iminoerythrose 4-phosphate + Sedoheptulose 7-phosphate (R06590, EC 2.2.1.1). Catalysed by transketolase: tktA, tkt, dxs_2.
Cadaverine <=> 5-Aminopentanal. Cadaverine + H2O + Oxygen <=> 5-Aminopentanal + Ammonia + Hydrogen peroxide (R06740, EC 1.4.3.21). Catalysed by primary-amine oxidase: maoI.
AMP <=> ADP. ATP + AMP <=> 2 ADP (R00127, EC 2.7.4.3). Catalysed by adenylate kinase: adk_1 (LA6_002215), adk_2 (LA6_004338).
IMP <=> 1-(5'-Phosphoribosyl)-5-formamido-4-imidazolecarboxamide. IMP + H2O <=> 1-(5'-Phosphoribosyl)-5-formamido-4-imidazolecarboxamide (R01127, EC 3.5.4.10). Catalysed by phosphoribosylaminoimidazolecarboxamide formyltransferase / IMP cyclohydrolase: purH (LA6_004808).
IMP <=> Xanthosine 5'-phosphate. IMP + NAD+ + H2O <=> Xanthosine 5'-phosphate + NADH + H+ (R01130, EC 1.1.1.205). Catalysed by IMP dehydrogenase: guaB_2 (LA6_002424).
Xanthosine 5'-phosphate <=> Xanthine. Xanthosine 5'-phosphate + Diphosphate <=> Xanthine + 5-Phospho-alpha-D-ribose 1-diphosphate (R02142, EC 2.4.2.22, 2.4.2.8). Catalysed by hypoxanthine phosphoribosyltransferase: hpt (LA6_002788); xanthine phosphoribosyltransferase: gpt (LA6_002069).
Xanthosine 5'-phosphate <=> Xanthosine. Xanthosine 5'-phosphate + H2O <=> Xanthosine + Orthophosphate (R02719, EC 3.1.3.5). Catalysed by 5'/3'-nucleotidase: surE (LA6_003514); 5'-nucleotidase / UDP-sugar diphosphatase: yfkN_3 (LA6_003784).
Xanthosine <=> Xanthine. Xanthosine + Orthophosphate <=> Xanthine + alpha-D-Ribose 1-phosphate (R02297, EC 2.4.2.1). Catalysed by purine-nucleoside phosphorylase: deoD (LA6_001000).
L-Asparagine <=> L-Aspartate. L-Asparagine + H2O <=> L-Aspartate + Ammonia (R00485, EC 3.5.1.1). Catalysed by L-asparaginase: ansA (LA6_000853).
Sulfate <=> Adenylyl sulfate. ATP + Sulfate <=> Diphosphate + Adenylyl sulfate (R00529, EC 2.7.7.4). Catalysed by sulfate adenylyltransferase: sat_cysC (LA6_003887).
N-Acetylornithine <=> L-Ornithine. N-Acetylornithine + H2O <=> Acetate + L-Ornithine (R00669, EC 3.5.1.16). Catalysed by acetylornithine deacetylase: argE_1 (LA6_003231), argE_2 (LA6_003581), LA6_004741, argE_3 (LA6_005161), argE_6 (LA6_005380).
Ethanol <=> Acetaldehyde. Ethanol + NAD+ <=> Acetaldehyde + NADH + H+ (R00754, EC 1.1.1.1). Catalysed by S-(hydroxymethyl)glutathione dehydrogenase / alcohol dehydrogenase: flhA_1 (LA6_001897); alcohol dehydrogenase, propanol-preferring: adh_2 (LA6_004101), adhT_2 (LA6_005185).
5-Phosphoribosylamine <=> 5-Phospho-alpha-D-ribose 1-diphosphate. 5-Phosphoribosylamine + Diphosphate + L-Glutamate <=> L-Glutamine + 5-Phospho-alpha-D-ribose 1-diphosphate + H2O (R01072, EC 2.4.2.14). Catalysed by amidophosphoribosyltransferase: purF_2 (LA6_003510).
L-Leucine <=> 4-Methyl-2-oxopentanoate. L-Leucine + 2-Oxoglutarate <=> 4-Methyl-2-oxopentanoate + L-Glutamate (R01090, EC 2.6.1.42). Catalysed by branched-chain amino acid aminotransferase: ilvE_1, ilvE_2, ilvE_3.
Butanoyl-CoA <=> Crotonoyl-CoA. Butanoyl-CoA + FAD <=> FADH2 + Crotonoyl-CoA (R01175, EC 1.3.8.7). Catalysed by acyl-CoA dehydrogenase: mmgC_2 (LA6_003112), bbsG_1 (LA6_004186), mmgC_8 (LA6_005215), LA6_005400, bbsG_2 (LA6_005428), acdA_3 (LA6_005618).
alpha-D-Glucose <=> beta-D-Glucose (R01602, EC 5.1.3.3). Catalysed by aldose 1-epimerase: galM (LA6_002955), mro (LA6_003245).
beta-D-Glucose <=> beta-D-Glucose 6-phosphate. ATP + beta-D-Glucose <=> ADP + beta-D-Glucose 6-phosphate (R01600, EC 2.7.1.2). Catalysed by glucokinase: glk.
Apo-[acyl-carrier protein] <=> Acyl-carrier protein. CoA + Apo-[acyl-carrier protein] <=> Adenosine 3',5'-bisphosphate + Acyl-carrier protein (R01625, EC 2.7.8.7). Catalysed by holo-[acyl-carrier protein] synthase: acpS (LA6_004434).
alpha-D-Glucose <=> alpha-D-Glucose 6-phosphate. ATP + alpha-D-Glucose <=> ADP + alpha-D-Glucose 6-phosphate (R01786, EC 2.7.1.2). Catalysed by glucokinase: glk.
(S)-3-Hydroxybutanoyl-CoA <=> Acetoacetyl-CoA. (S)-3-Hydroxybutanoyl-CoA + NAD+ <=> Acetoacetyl-CoA + NADH + H+ (R01975, EC 1.1.1.35). Catalysed by 3-hydroxyacyl-CoA dehydrogenase / enoyl-CoA hydratase / 3-hydroxybutyryl-CoA epimerase: fadJ (LA6_003803), fadB_2 (LA6_005412); 3-hydroxyacyl-CoA dehydrogenase / enoyl-CoA hydratase / 3-hydroxybutyryl-CoA epimerase / enoyl-CoA isomerase: fadB_3 (LA6_005415).
N-Acetylornithine <=> N-Acetyl-L-glutamate 5-semialdehyde. N-Acetylornithine + 2-Oxoglutarate <=> N-Acetyl-L-glutamate 5-semialdehyde + L-Glutamate (R02283, EC 2.6.1.11). Catalysed by acetylornithine/N-succinyldiaminopimelate aminotransferase: aruC (LA6_003836).
Prunasin <=> Mandelonitrile. Prunasin + H2O <=> Mandelonitrile + D-Glucose (R02558, EC 3.2.1.21). Catalysed by beta-glucosidase: bglX; beta-glucosidase: bglA_1, bglA_2.
(R,R)-Butane-2,3-diol <=> (R)-Acetoin. (R,R)-Butane-2,3-diol + NAD+ <=> (R)-Acetoin + NADH + H+ (R02946, EC 1.1.1.4). Catalysed by (R,R)-butanediol dehydrogenase / meso-butanediol dehydrogenase / diacetyl reductase: gutB_2 (LA6_006095); meso-butanediol dehydrogenase / (S,S)-butanediol dehydrogenase / diacetyl reductase: budC_2.
Prunasin <=> Amygdalin. Prunasin + D-Glucose <=> Amygdalin + H2O (R02985, EC 3.2.1.21). Catalysed by beta-glucosidase: bglX; beta-glucosidase: bglA_1, bglA_2.
(S)-3-Hydroxybutanoyl-CoA <=> Crotonoyl-CoA. (S)-3-Hydroxybutanoyl-CoA <=> Crotonoyl-CoA + H2O (R03026, EC 4.2.1.150, 4.2.1.17). Catalysed by short-chain-enoyl-CoA hydratase: echA8_5 (LA6_005303); 3-hydroxyacyl-CoA dehydrogenase / enoyl-CoA hydratase / 3-hydroxybutyryl-CoA epimerase: fadJ, fadB_2; 3-hydroxyacyl-CoA dehydrogenase / enoyl-CoA hydratase / 3-hydroxybutyryl-CoA epimerase / enoyl-CoA isomerase: fadB_3.
(S)-2-Methylbutanoyl-CoA <=> 2-Methylbut-2-enoyl-CoA. (S)-2-Methylbutanoyl-CoA + Acceptor <=> 2-Methylbut-2-enoyl-CoA + Reduced acceptor (R03172, EC 1.3.8.7). Catalysed by acyl-CoA dehydrogenase: mmgC_2, bbsG_1, mmgC_8, LA6_005400, bbsG_2, acdA_3.
(S,S)-Butane-2,3-diol <=> (S)-Acetoin. (S,S)-Butane-2,3-diol + NAD+ <=> (S)-Acetoin + NADH + H+ (R03707, EC 1.1.1.76). Catalysed by meso-butanediol dehydrogenase / (S,S)-butanediol dehydrogenase / diacetyl reductase: budC_2.
5-Phosphoribosylamine <=> 5'-Phosphoribosylglycinamide. ATP + 5-Phosphoribosylamine + Glycine <=> ADP + Orthophosphate + 5'-Phosphoribosylglycinamide (R04144, EC 6.3.4.13). Catalysed by phosphoribosylamine---glycine ligase: purD (LA6_001506).
5'-Phosphoribosylglycinamide <=> 5'-Phosphoribosyl-N-formylglycinamide. 10-Formyltetrahydrofolate + 5'-Phosphoribosylglycinamide <=> Tetrahydrofolate + 5'-Phosphoribosyl-N-formylglycinamide (R04325, EC 2.1.2.2). Catalysed by phosphoribosylglycinamide formyltransferase 1: purN (LA6_003301).
5'-Phosphoribosyl-N-formylglycinamide <=> 2-(Formamido)-N1-(5'-phosphoribosyl)acetamidine. ATP + 5'-Phosphoribosyl-N-formylglycinamide + L-Glutamine + H2O <=> ADP + Orthophosphate + 2-(Formamido)-N1-(5'-phosphoribosyl)acetamidine + L-Glutamate (R04463, EC 6.3.5.3). Catalysed by phosphoribosylformylglycinamidine synthase subunit PurS: LA6_003288; phosphoribosylformylglycinamidine synthase subunit PurQ / glutaminase: purQ; phosphoribosylformylglycinamidine synthase subunit PurL: purL (LA6_002039).
2-(Formamido)-N1-(5'-phosphoribosyl)acetamidine <=> Aminoimidazole ribotide. ATP + 2-(Formamido)-N1-(5'-phosphoribosyl)acetamidine <=> ADP + Orthophosphate + Aminoimidazole ribotide (R04208, EC 6.3.3.1). Catalysed by phosphoribosylformylglycinamidine cyclo-ligase: purM (LA6_003302).
Aminoimidazole ribotide <=> 5-Carboxyamino-1-(5-phospho-D-ribosyl)imidazole. ATP + Aminoimidazole ribotide + HCO3- <=> ADP + Orthophosphate + 5-Carboxyamino-1-(5-phospho-D-ribosyl)imidazole (R07404, EC 6.3.4.18). Catalysed by 5-(carboxyamino)imidazole ribonucleotide synthase: purK (LA6_003895).
5-Carboxyamino-1-(5-phospho-D-ribosyl)imidazole <=> 1-(5-Phospho-D-ribosyl)-5-amino-4-imidazolecarboxylate (R07405, EC 5.4.99.18). Catalysed by 5-(carboxyamino)imidazole ribonucleotide mutase: purE (LA6_003893).
1-(5-Phospho-D-ribosyl)-5-amino-4-imidazolecarboxylate <=> 1-(5'-Phosphoribosyl)-5-amino-4-(N-succinocarboxamide)-imidazole. ATP + 1-(5-Phospho-D-ribosyl)-5-amino-4-imidazolecarboxylate + L-Aspartate <=> ADP + Orthophosphate + 1-(5'-Phosphoribosyl)-5-amino-4-(N-succinocarboxamide)-imidazole (R04591, EC 6.3.2.6). Catalysed by phosphoribosylaminoimidazole-succinocarboxamide synthase: purC (LA6_003289).
1-(5'-Phosphoribosyl)-5-amino-4-(N-succinocarboxamide)-imidazole <=> 1-(5'-Phosphoribosyl)-5-amino-4-imidazolecarboxamide. 1-(5'-Phosphoribosyl)-5-amino-4-(N-succinocarboxamide)-imidazole <=> Fumarate + 1-(5'-Phosphoribosyl)-5-amino-4-imidazolecarboxamide (R04559, EC 4.3.2.2). Catalysed by adenylosuccinate lyase: purB (LA6_002352).
1-(5'-Phosphoribosyl)-5-amino-4-imidazolecarboxamide <=> 1-(5'-Phosphoribosyl)-5-formamido-4-imidazolecarboxamide. 10-Formyltetrahydrofolate + 1-(5'-Phosphoribosyl)-5-amino-4-imidazolecarboxamide <=> Tetrahydrofolate + 1-(5'-Phosphoribosyl)-5-formamido-4-imidazolecarboxamide (R04560, EC 2.1.2.3). Catalysed by phosphoribosylaminoimidazolecarboxamide formyltransferase / IMP cyclohydrolase: purH.
(2S,3S)-3-Hydroxy-2-methylbutanoyl-CoA <=> 2-Methylacetoacetyl-CoA. (2S,3S)-3-Hydroxy-2-methylbutanoyl-CoA + NAD+ <=> 2-Methylacetoacetyl-CoA + NADH + H+ (R04203, EC 1.1.1.35). Catalysed by 3-hydroxyacyl-CoA dehydrogenase / enoyl-CoA hydratase / 3-hydroxybutyryl-CoA epimerase: fadJ, fadB_2; 3-hydroxyacyl-CoA dehydrogenase / enoyl-CoA hydratase / 3-hydroxybutyryl-CoA epimerase / enoyl-CoA isomerase: fadB_3.
(2S,3S)-3-Hydroxy-2-methylbutanoyl-CoA <=> 2-Methylbut-2-enoyl-CoA. (2S,3S)-3-Hydroxy-2-methylbutanoyl-CoA <=> 2-Methylbut-2-enoyl-CoA + H2O (R04204, EC 4.2.1.17). Catalysed by 3-hydroxyacyl-CoA dehydrogenase / enoyl-CoA hydratase / 3-hydroxybutyryl-CoA epimerase: fadJ, fadB_2; 3-hydroxyacyl-CoA dehydrogenase / enoyl-CoA hydratase / 3-hydroxybutyryl-CoA epimerase / enoyl-CoA isomerase: fadB_3.
2-Octaprenyl-6-methoxy-1,4-benzoquinone <=> 2-Octaprenyl-3-methyl-6-methoxy-1,4-benzoquinone. 2-Octaprenyl-6-methoxy-1,4-benzoquinone + S-Adenosyl-L-methionine <=> 2-Octaprenyl-3-methyl-6-methoxy-1,4-benzoquinone + S-Adenosyl-L-homocysteine (R04990). Catalysed by demethylmenaquinone methyltransferase / 2-methoxy-6-polyprenyl-1,4-benzoquinol methylase: ubiE_2.
2-Octaprenyl-3-methyl-5-hydroxy-6-methoxy-1,4-benzoquinone <=> Ubiquinone-8. 2-Octaprenyl-3-methyl-5-hydroxy-6-methoxy-1,4-benzoquinone + S-Adenosyl-L-methionine <=> Ubiquinone-8 + S-Adenosyl-L-homocysteine (R05614, EC 2.1.1.64). Catalysed by 2-polyprenyl-6-hydroxyphenyl methylase / 3-demethylubiquinone-9 3-methyltransferase: ubiG.
meso-2,3-Butanediol <=> (S)-Acetoin. meso-2,3-Butanediol + NAD+ <=> (S)-Acetoin + NADH + H+ (R10504, EC 1.1.1.-). Catalysed by (R,R)-butanediol dehydrogenase / meso-butanediol dehydrogenase / diacetyl reductase: gutB_2.
meso-2,3-Butanediol <=> (R)-Acetoin. meso-2,3-Butanediol + NAD+ <=> (R)-Acetoin + NADH + H+ (R10505, EC 1.1.1.-). Catalysed by meso-butanediol dehydrogenase / (S,S)-butanediol dehydrogenase / diacetyl reductase: budC_2.
UDP-glucose <=> D-Glucose 1-phosphate. UTP + D-Glucose 1-phosphate <=> Diphosphate + UDP-glucose (R00289, EC 2.7.7.9). Catalysed by UTP--glucose-1-phosphate uridylyltransferase: gtaB (LA6_005038).
D-Fructose <=> D-Fructose 6-phosphate. ATP + D-Fructose <=> ADP + D-Fructose 6-phosphate (R00760, EC 2.7.1.4). Catalysed by fructokinase: ydjH (LA6_004701).
Sucrose <=> D-Fructose. Sucrose + H2O <=> D-Fructose + D-Glucose (R00801, EC 3.2.1.20). Catalysed by alpha-glucosidase: malL (LA6_004266).
Enzyme N6-(dihydrolipoyl)lysine + NAD+ <=> Enzyme N6-(lipoyl)lysine + NADH + H+ (R07618, EC 1.8.1.4). Catalysed by dihydrolipoyl dehydrogenase: lpd3, lpd.

## Other genes on the map
hss (LA6_004137): homospermidine synthase [K00808; EC 2.5.1.44]
ppdK_1 (LA6_001530): pyruvate, orthophosphate dikinase [K01006; EC 2.7.9.1]
ppdK_2 (LA6_005527): pyruvate, orthophosphate dikinase [K01006; EC 2.7.9.1]
plsX (LA6_003371): phosphate acyltransferase [K03621; EC 2.3.1.274]

## Modules complete in this genome
Valine/isoleucine biosynthesis, pyruvate => valine / 2-oxobutanoate => isoleucine (M00019)
Cysteine biosynthesis, serine => cysteine (M00021)
Shikimate pathway, phosphoenolpyruvate + erythrose-4P => chorismate (M00022)
Tryptophan biosynthesis, chorismate => tryptophan (M00023)
Phenylalanine biosynthesis, chorismate => phenylpyruvate => phenylalanine (M00024)
C10-C20 isoprenoid biosynthesis, bacteria (M00364)
Tyrosine biosynthesis, chorismate => arogenate => tyrosine (M00040)
C5 isoprenoid biosynthesis, non-mevalonate pathway (M00096)
Leucine biosynthesis, 2-oxoisovalerate => 2-oxoisocaproate (M00432)
Heme biosynthesis, animals and fungi, glycine => heme (M00868)
dTDP-L-Rha biosynthesis, Glc-1P => dTDP-L-Rha (M00793)
